A KEGG organism pathway
Organism: Halorhabdus sp. CBA1104 (Prokaryotes > Archaea > Methanobacteriota > Halorhabdus)
The steps and any description are KEGG's general ones. This genome's genes are matched to them by orthology.

Reaction sequence 1:
1. Oxaloacetate + Acetyl-CoA <=> Citrate. Citrate + CoA <=> Acetyl-CoA + H2O + Oxaloacetate (R00351, EC 2.3.3.1, 2.3.3.5). Catalysed by citrate synthase: Hrd1104_06505, Hrd1104_12615.
2. Citrate <=> Isocitrate. Citrate <=> cis-Aconitate + H2O (R01325, EC 4.2.1.3). Catalysed by aconitate hydratase: Hrd1104_10045. Then: Isocitrate <=> cis-Aconitate + H2O (R01900, EC 4.2.1.3). Catalysed by aconitate hydratase: Hrd1104_10045. Alternatively: Citrate <=> Isocitrate (R01324, EC 4.2.1.3). Catalysed by aconitate hydratase: Hrd1104_10045.
3. Isocitrate => 2-Oxoglutarate. Isocitrate + NADP+ <=> Oxalosuccinate + NADPH + H+ (R01899, EC 1.1.1.42). Catalysed by isocitrate dehydrogenase: Hrd1104_06115. Then: Oxalosuccinate <=> 2-Oxoglutarate + CO2 (R00268, EC 1.1.1.42). Catalysed by isocitrate dehydrogenase: Hrd1104_06115. Alternatively: Isocitrate + NADP+ <=> 2-Oxoglutarate + CO2 + NADPH + H+ (R00267, EC 1.1.1.42). Catalysed by isocitrate dehydrogenase: Hrd1104_06115.

Reaction sequence 2 (genes listed for only part of it):
1. Acetyl-CoA + Oxaloacetate <=> Citrate. Reaction R00351 (Hrd1104_06505, Hrd1104_12615), as in step 1 of reaction sequence 1.
2. Citrate <=> Isocitrate. Reaction R01325 (Hrd1104_10045), as in step 2 of reaction sequence 1. Then: Reaction R01900 (Hrd1104_10045), as in step 2 of reaction sequence 1. Alternatively: Reaction R01324 (Hrd1104_10045), as in step 2 of reaction sequence 1.
3. Isocitrate => 2-Oxoglutarate. Reaction R01899 (Hrd1104_06115), as in step 3 of reaction sequence 1. Then: Reaction R00268 (Hrd1104_06115), as in step 3 of reaction sequence 1. Alternatively: Reaction R00267 (Hrd1104_06115), as in step 3 of reaction sequence 1.
4. 2-Oxoglutarate + Enzyme N6-(lipoyl)lysine => [Dihydrolipoyllysine-residue succinyltransferase] S-succinyldihydrolipoyllysine. Reaction R00621 then R03316 or R01700. No gene is listed for this step.
5. [Dihydrolipoyllysine-residue succinyltransferase] S-succinyldihydrolipoyllysine <=> Succinyl-CoA + Enzyme N6-(dihydrolipoyl)lysine. Reaction R02570. No gene is listed for this step.
6. Enzyme N6-(dihydrolipoyl)lysine <=> Enzyme N6-(lipoyl)lysine. Enzyme N6-(dihydrolipoyl)lysine + NAD+ <=> Enzyme N6-(lipoyl)lysine + NADH + H+ (R07618, EC 1.8.1.4). Catalysed by dihydrolipoyl dehydrogenase: lpdA (Hrd1104_05205).
Alternative to steps 4-5: 2-Oxoglutarate <=> Succinyl-CoA. 2 Reduced ferredoxin + Succinyl-CoA + CO2 + 2 H+ <=> 2 Oxidized ferredoxin + 2-Oxoglutarate + CoA (R01197, EC 1.2.7.11, 1.2.7.3). Catalysed by 2-oxoglutarate/2-oxoacid ferredoxin oxidoreductase subunit alpha: Hrd1104_08125; 2-oxoglutarate/2-oxoacid ferredoxin oxidoreductase subunit beta: Hrd1104_08130.
7. Succinyl-CoA <=> Succinate. ATP + Succinate + CoA <=> ADP + Orthophosphate + Succinyl-CoA (R00405, EC 6.2.1.5). Catalysed by succinyl-CoA synthetase alpha subunit: sucD (Hrd1104_04075).
8. Succinate <=> Fumarate. Quinone + Succinate <=> Hydroquinone + Fumarate (R02164, EC 1.3.5.1). Catalysed by succinate dehydrogenase flavoprotein subunit: Hrd1104_06065; succinate dehydrogenase iron-sulfur subunit: Hrd1104_06070; succinate dehydrogenase cytochrome b subunit: sdhC (Hrd1104_06080); succinate dehydrogenase membrane anchor subunit: Hrd1104_06075.
9. Fumarate <=> (S)-Malate. (S)-Malate <=> Fumarate + H2O (R01082, EC 4.2.1.2). Catalysed by fumarate hydratase, class II: Hrd1104_08280.
10. (S)-Malate => Oxaloacetate. Reaction R00342 or R00361. No gene is listed for this step.

Further reactions:
Pyruvate <=> Acetyl-CoA. 2 Reduced ferredoxin + Acetyl-CoA + CO2 + 2 H+ <=> 2 Oxidized ferredoxin + Pyruvate + CoA (R01196, EC 1.2.7.1, 1.2.7.11). Catalysed by pyruvate ferredoxin oxidoreductase alpha subunit: Hrd1104_03140, Hrd1104_07445; pyruvate ferredoxin oxidoreductase beta subunit: Hrd1104_03145, Hrd1104_07450; pyruvate ferredoxin oxidoreductase delta subunit: Hrd1104_07440; pyruvate ferredoxin oxidoreductase gamma subunit: Hrd1104_07435; 2-oxoglutarate/2-oxoacid ferredoxin oxidoreductase subunit alpha: Hrd1104_08125; 2-oxoglutarate/2-oxoacid ferredoxin oxidoreductase subunit beta: Hrd1104_08130.

Compounds on the reference map, across all species:
Pyruvate; Acetyl-CoA; 2-Oxoglutarate; Oxaloacetate; Succinate; Thiamin diphosphate; Phosphoenolpyruvate; Succinyl-CoA; Fumarate; (S)-Malate; Citrate; Isocitrate; cis-Aconitate; 2-(alpha-Hydroxyethyl)thiamine diphosphate; Oxalosuccinate; 3-Carboxy-1-hydroxypropyl-ThPP; Enzyme N6-(lipoyl)lysine; Enzyme N6-(dihydrolipoyl)lysine; [Dihydrolipoyllysine-residue succinyltransferase] S-succinyldihydrolipoyllysine; [Dihydrolipoyllysine-residue acetyltransferase] S-acetyldihydrolipoyllysine

Name of this pathway: Citrate cycle (TCA cycle) - Halorhabdus sp. CBA1104
KEGG pathway hala00020
Class: Metabolism > Carbohydrate metabolism

The citrate cycle (TCA cycle, Krebs cycle) is an important aerobic pathway for the final steps of the oxidation of carbohydrates and fatty acids. The cycle starts with acetyl-CoA, the activated form of acetate, derived from glycolysis and pyruvate oxidation for carbohydrates and from beta oxidation of fatty acids. The two-carbon acetyl group in acetyl-CoA is transferred to the four-carbon compound of oxaloacetate to form the six-carbon compound of citrate. In a series of reactions two carbons in citrate are oxidized to CO2 and the reaction pathway supplies NADH for use in the oxidative phosphorylation and other metabolic processes. The pathway also supplies important precursor metabolites including 2-oxoglutarate. At the end of the cycle the remaining four-carbon part is transformed back to oxaloacetate. According to the genome sequence data, many organisms seem to lack genes for the full cycle, but contain genes for specific segments.

Modules complete in this genome:
Citrate cycle, first carbon oxidation, oxaloacetate => 2-oxoglutarate (M00010)
Pyruvate oxidation, pyruvate => acetyl-CoA (M00307)

Related pathways:
Glycolysis / Gluconeogenesis; Fatty acid biosynthesis; Fatty acid degradation; Oxidative phosphorylation; Arginine biosynthesis; Alanine, aspartate and glutamate metabolism; Valine, leucine and isoleucine degradation; Tyrosine metabolism; D-Amino acid metabolism; Glyoxylate and dicarboxylate metabolism
